ecModel_batch (SysBioChalmers/EnzymeConstrained_humanModels): Fatty acid oxidation (part 5 of 7)
Organism: Homo sapiens
1025 reactions and 57 genes.

637. Beta Oxidation of Fatty Acid (arm)
   (6Z,9Z,12Z,15Z)-octadecatetraenoyl-CoA + 5 CoA + FAD + 5 H2O + 5 NAD+ => pmet_FAOXC18480m  (mitochondria)
   Genes: ACADM or ACADS

638. Beta Oxidation of Fatty Acid (No1)
   1.4468e-05 prot_P11310 [extracellular] + pmet_FAOXC18480m [mitochondria] => 5 acetyl-CoA [mitochondria] + FADH2 [mitochondria] + 5 H+ [mitochondria] + 5 NADH [mitochondria] + octanoyl-CoA [mitochondria]
   Genes: ACADM

639. Beta Oxidation of Fatty Acid (No2)
   6.825e-06 prot_P16219 [extracellular] + pmet_FAOXC18480m [mitochondria] => 5 acetyl-CoA [mitochondria] + FADH2 [mitochondria] + 5 H+ [mitochondria] + 5 NADH [mitochondria] + octanoyl-CoA [mitochondria]
   Genes: ACADS

640. Fatty Acid Beta Oxidation (C18:4->C16:4), Mitochondrial (No1)
   (6Z,9Z,12Z,15Z)-octadecatetraenoyl-CoA [mitochondria] + CoA [mitochondria] + FAD [mitochondria] + H2O [mitochondria] + NAD+ [mitochondria] + 6.825e-06 prot_P49748 [extracellular] + 6.825e-06 prot_P40939 [extracellular] + 6.825e-06 prot_P55084 [extracellular] => acetyl-CoA [mitochondria] + FADH2 [mitochondria] + H+ [mitochondria] + NADH [mitochondria] + 4,7,10,13-Hexadecatetraenoyl Coenzyme A [mitochondria]
   Genes: ACADVL and HADHA and HADHB

641. Fatty Acid Beta Oxidation (C16:4->C16:5), Mitochondrial (No1)
   FAD [mitochondria] + 4,7,10,13-Hexadecatetraenoyl Coenzyme A [mitochondria] + 6.825e-06 prot_P49748 [extracellular] => FADH2 [mitochondria] + 2,4,7,10,13-Hexadecapentaenoyl Coenzyme A [mitochondria]
   Genes: ACADVL

642. Fatty Acid Beta Oxidation (C16:5->C16:4), Mitochondrial (No1)
   H+ [mitochondria] + NADPH [mitochondria] + 2,4,7,10,13-Hexadecapentaenoyl Coenzyme A [mitochondria] + 2.924e-05 prot_Q16698 [extracellular] => NADP+ [mitochondria] + 3,7,10,13-Hexadecatetraenoyl Coenzyme A [mitochondria]
   Genes: DECR1

643. Isomerization (C16:4), Mitochondrial (No1)
   3,7,10,13-Hexadecatetraenoyl Coenzyme A [mitochondria] + 1.0175e-05 prot_P42126 [extracellular] => 2,7,10,13-Hexadecatetraenoyl Coenzyme A [mitochondria]
   Genes: ECI1

644. Fatty Acid Beta Oxidation (C16:4->C14:3), Mitochondrial (No1)
   CoA [mitochondria] + H2O [mitochondria] + NAD+ [mitochondria] + 2,7,10,13-Hexadecatetraenoyl Coenzyme A [mitochondria] + 1.8769e-05 prot_P40939 [extracellular] + 1.8769e-05 prot_P55084 [extracellular] => acetyl-CoA [mitochondria] + H+ [mitochondria] + NADH [mitochondria] + 5,8,11-Tetradecatrienoyl Coenzyme A [mitochondria]
   Genes: HADHA and HADHB

645. Beta Oxidation Fatty Acid (No2)
   6.825e-06 prot_P16219 [extracellular] + pmet_FAOXC204184m [mitochondria] => (6Z,9Z,12Z,15Z)-octadecatetraenoyl-CoA [mitochondria] + acetyl-CoA [mitochondria] + FADH2 [mitochondria] + H+ [mitochondria] + NADH [mitochondria]
   Genes: ACADS

646. Beta Oxidation of Long Chain Fatty Acid (arm)
   (7Z,10Z,13Z,16Z)-docosatetraenoyl-CoA + CoA + FAD + H2O + NAD+ => pmet_FAOXC2242046m  (mitochondria)
   Genes: ACADM or ACADS

647. Beta Oxidation of Long Chain Fatty Acid (No1)
   1.4468e-05 prot_P11310 [extracellular] + pmet_FAOXC2242046m [mitochondria] => acetyl-CoA [mitochondria] + arachidonyl-CoA [mitochondria] + FADH2 [mitochondria] + H+ [mitochondria] + NADH [mitochondria]
   Genes: ACADM

648. Beta Oxidation of Long Chain Fatty Acid (arm)
   arachidonyl-CoA + 9 CoA + 5 FAD + 9 H2O + 9 NAD+ => pmet_FAOXC204  (mitochondria)
   Genes: ACADM or ACADS

649. Beta Oxidation of Long Chain Fatty Acid (No1)
   1.4468e-05 prot_P11310 [extracellular] + pmet_FAOXC204 [mitochondria] => 10 acetyl-CoA [mitochondria] + 5 FADH2 [mitochondria] + 9 H+ [mitochondria] + 9 NADH [mitochondria]
   Genes: ACADM

650. Beta Oxidation of Long Chain Fatty Acid (No2)
   6.825e-06 prot_P16219 [extracellular] + pmet_FAOXC204 [mitochondria] => 10 acetyl-CoA [mitochondria] + 5 FADH2 [mitochondria] + 9 H+ [mitochondria] + 9 NADH [mitochondria]
   Genes: ACADS

651. Beta Oxidation of Long Chain Fatty Acid (No2)
   6.825e-06 prot_P16219 [extracellular] + pmet_FAOXC2242046m [mitochondria] => acetyl-CoA [mitochondria] + arachidonyl-CoA [mitochondria] + FADH2 [mitochondria] + H+ [mitochondria] + NADH [mitochondria]
   Genes: ACADS

652. Beta Oxidation of Long Chain Fatty Acid (arm)
   (4Z,7Z,10Z,13Z,16Z)-docosapentaenoyl-CoA + CoA + H2O + NAD+ + O2 => pmet_FAOXC2252053m  (mitochondria)
   Genes: ACADM or ACADS

653. Beta Oxidation of Long Chain Fatty Acid (No1)
   1.4468e-05 prot_P11310 [extracellular] + pmet_FAOXC2252053m [mitochondria] => (5Z,8Z,11Z,14Z,17Z)-eicosapentaenoyl-CoA [mitochondria] + acetyl-CoA [mitochondria] + H+ [mitochondria] + H2O2 [mitochondria] + NADH [mitochondria]
   Genes: ACADM

654. Beta Oxidation of Fatty Acid (arm)
   (5Z,8Z,11Z,14Z,17Z)-eicosapentaenoyl-CoA + CoA + H2O + NAD+ => pmet_FAOXC2051843m  (mitochondria)
   Genes: ACADM or ACADS

655. Beta Oxidation of Fatty Acid (No1)
   1.4468e-05 prot_P11310 [extracellular] + pmet_FAOXC2051843m [mitochondria] => (6Z,9Z,12Z,15Z)-octadecatetraenoyl-CoA [mitochondria] + acetyl-CoA [mitochondria] + H+ [mitochondria] + NADH [mitochondria]
   Genes: ACADM

656. Beta Oxidation of Fatty Acid (No2)
   6.825e-06 prot_P16219 [extracellular] + pmet_FAOXC2051843m [mitochondria] => (6Z,9Z,12Z,15Z)-octadecatetraenoyl-CoA [mitochondria] + acetyl-CoA [mitochondria] + H+ [mitochondria] + NADH [mitochondria]
   Genes: ACADS

657. Beta Oxidation of Long Chain Fatty Acid (No2)
   6.825e-06 prot_P16219 [extracellular] + pmet_FAOXC2252053m [mitochondria] => (5Z,8Z,11Z,14Z,17Z)-eicosapentaenoyl-CoA [mitochondria] + acetyl-CoA [mitochondria] + H+ [mitochondria] + H2O2 [mitochondria] + NADH [mitochondria]
   Genes: ACADS

658. Beta Oxidation of Long Chain Fatty Acid (arm)
   (4Z,7Z,10Z,13Z,16Z,19Z)-docosahexaenoyl-CoA + CoA + H2O + NAD+ => pmet_FAOXC226205m  (mitochondria)
   Genes: ACADM or ACADS

659. Beta Oxidation of Long Chain Fatty Acid (No1)
   1.4468e-05 prot_P11310 [extracellular] + pmet_FAOXC226205m [mitochondria] => (5Z,8Z,11Z,14Z,17Z)-eicosapentaenoyl-CoA [mitochondria] + acetyl-CoA [mitochondria] + H+ [mitochondria] + NADH [mitochondria]
   Genes: ACADM

660. Beta Oxidation of Long Chain Fatty Acid (No2)
   6.825e-06 prot_P16219 [extracellular] + pmet_FAOXC226205m [mitochondria] => (5Z,8Z,11Z,14Z,17Z)-eicosapentaenoyl-CoA [mitochondria] + acetyl-CoA [mitochondria] + H+ [mitochondria] + NADH [mitochondria]
   Genes: ACADS

661. Beta Oxidation of Long Chain Fatty Acid (arm)
   (15Z)-tetracosenoyl-CoA + 3 CoA + 3 H2O + 3 NAD+ + 3 O2 => pmet_FAOXC241181x  (peroxisome)
   Genes: (ACAA1 and HSD17B4 and ACOX1) or (ACAA1 and EHHADH and ACOX1)

662. Beta Oxidation of Long Chain Fatty Acid (No1)
   1.4172e-06 prot_Q15067 [extracellular] + 1.4172e-06 prot_P09110 [extracellular] + 1.4172e-06 prot_P51659 [extracellular] + pmet_FAOXC241181x [peroxisome] => 3 acetyl-CoA [peroxisome] + 3 H+ [peroxisome] + 3 H2O2 [peroxisome] + 3 NADH [peroxisome] + oleoyl-CoA [peroxisome]
   Genes: ACAA1 and HSD17B4 and ACOX1

663. Beta Oxidation of Long Chain Fatty Acid (No2)
   4.5863e-07 prot_Q08426 [extracellular] + 4.5863e-07 prot_Q15067 [extracellular] + 4.5863e-07 prot_P09110 [extracellular] + pmet_FAOXC241181x [peroxisome] => 3 acetyl-CoA [peroxisome] + 3 H+ [peroxisome] + 3 H2O2 [peroxisome] + 3 NADH [peroxisome] + oleoyl-CoA [peroxisome]
   Genes: ACAA1 and EHHADH and ACOX1

664. Beta Oxidation of Long Chain Fatty Acid (arm)
   (9Z,12Z,15Z,18Z)-tetracosatetraenoyl-CoA + CoA + H2O + NAD+ + O2 => pmet_FAOXC2442246x  (peroxisome)
   Genes: (ACAA1 and HSD17B4 and ACOX1) or (ACAA1 and EHHADH and ACOX1)

665. Beta Oxidation of Long Chain Fatty Acid (No1)
   1.4172e-06 prot_Q15067 [extracellular] + 1.4172e-06 prot_P09110 [extracellular] + 1.4172e-06 prot_P51659 [extracellular] + pmet_FAOXC2442246x [peroxisome] => acetyl-CoA [peroxisome] + H+ [peroxisome] + H2O2 [peroxisome] + NADH [peroxisome] + (7Z,10Z,13Z,16Z)-docosatetraenoyl-CoA [peroxisome]
   Genes: ACAA1 and HSD17B4 and ACOX1

666. Beta Oxidation of Long Chain Fatty Acid (No2)
   1.5288e-07 prot_Q08426 [extracellular] + 1.5288e-07 prot_Q15067 [extracellular] + 1.5288e-07 prot_P09110 [extracellular] + pmet_FAOXC2442246x [peroxisome] => acetyl-CoA [peroxisome] + H+ [peroxisome] + H2O2 [peroxisome] + NADH [peroxisome] + (7Z,10Z,13Z,16Z)-docosatetraenoyl-CoA [peroxisome]
   Genes: ACAA1 and EHHADH and ACOX1

667. Beta Oxidation of Long Chain Fatty Acid (arm)
   (9Z,12Z,15Z,18Z,21Z)-tetracosapentaenoyl-CoA + CoA + H2O + NAD+ + O2 => pmet_FAOXC2452253x  (peroxisome)
   Genes: (ACAA1 and HSD17B4 and ACOX1) or (ACAA1 and EHHADH and ACOX1)

668. Beta Oxidation of Long Chain Fatty Acid (No1)
   1.4172e-06 prot_Q15067 [extracellular] + 1.4172e-06 prot_P09110 [extracellular] + 1.4172e-06 prot_P51659 [extracellular] + pmet_FAOXC2452253x [peroxisome] => acetyl-CoA [peroxisome] + H+ [peroxisome] + H2O2 [peroxisome] + NADH [peroxisome] + (7Z,10Z,13Z,16Z,19Z)-docosapentaenoyl-CoA [peroxisome]
   Genes: ACAA1 and HSD17B4 and ACOX1

669. Beta Oxidation of Long Chain Fatty Acid (No2)
   1.5288e-07 prot_Q08426 [extracellular] + 1.5288e-07 prot_Q15067 [extracellular] + 1.5288e-07 prot_P09110 [extracellular] + pmet_FAOXC2452253x [peroxisome] => acetyl-CoA [peroxisome] + H+ [peroxisome] + H2O2 [peroxisome] + NADH [peroxisome] + (7Z,10Z,13Z,16Z,19Z)-docosapentaenoyl-CoA [peroxisome]
   Genes: ACAA1 and EHHADH and ACOX1

670. Beta Oxidation of Long Chain Fatty Acid (arm)
   (6Z,9Z,12Z,15Z,18Z)-tetracosapentaenoyl-CoA + CoA + H2O + NAD+ + O2 => pmet_FAOXC2452256x  (peroxisome)
   Genes: (ACAA1 and HSD17B4 and ACOX1) or (ACAA1 and EHHADH and ACOX1)

671. Beta Oxidation of Long Chain Fatty Acid (No1)
   1.4172e-06 prot_Q15067 [extracellular] + 1.4172e-06 prot_P09110 [extracellular] + 1.4172e-06 prot_P51659 [extracellular] + pmet_FAOXC2452256x [peroxisome] => (4Z,7Z,10Z,13Z,16Z)-docosapentaenoyl-CoA [peroxisome] + acetyl-CoA [peroxisome] + H+ [peroxisome] + H2O2 [peroxisome] + NADH [peroxisome]
   Genes: ACAA1 and HSD17B4 and ACOX1

672. Beta Oxidation of Long Chain Fatty Acid (arm)
   (4Z,7Z,10Z,13Z,16Z)-docosapentaenoyl-CoA + CoA + H2O + NAD+ + O2 => pmet_FAOXC2252053x  (peroxisome)
   Genes: (ACAA1 and HSD17B4 and ACOX1) or (ACAA1 and EHHADH and ACOX1)

673. Beta Oxidation of Long Chain Fatty Acid (No1)
   1.4172e-06 prot_Q15067 [extracellular] + 1.4172e-06 prot_P09110 [extracellular] + 1.4172e-06 prot_P51659 [extracellular] + pmet_FAOXC2252053x [peroxisome] => acetyl-CoA [peroxisome] + H+ [peroxisome] + H2O2 [peroxisome] + NADH [peroxisome] + (5Z,8Z,11Z,14Z,17Z)-eicosapentaenoyl-CoA [peroxisome]
   Genes: ACAA1 and HSD17B4 and ACOX1

674. Beta Oxidation of Long Chain Fatty Acid (arm)
   CoA + H2O + NAD+ + (5Z,8Z,11Z,14Z,17Z)-eicosapentaenoyl-CoA => pmet_FAOXC2051843x  (peroxisome)
   Genes: (ACAA1 and EHHADH and ACOX1) or (ACAA1 and HSD17B4 and ACOX1)

675. Beta Oxidation of Long Chain Fatty Acid (No1)
   1.5288e-07 prot_Q08426 [extracellular] + 1.5288e-07 prot_Q15067 [extracellular] + 1.5288e-07 prot_P09110 [extracellular] + pmet_FAOXC2051843x [peroxisome] => acetyl-CoA [peroxisome] + H+ [peroxisome] + NADH [peroxisome] + (6Z,9Z,12Z,15Z)-octadecatetraenoyl-CoA [peroxisome]
   Genes: ACAA1 and EHHADH and ACOX1

676. Beta Oxidation of Long Chain Fatty Acid (arm)
   5 CoA + 5 H2O + 5 NAD+ + O2 + (6Z,9Z,12Z,15Z)-octadecatetraenoyl-CoA => pmet_FAOXC18480x  (peroxisome)
   Genes: (ACAA1 and HSD17B4 and ACOX1) or (ACAA1 and EHHADH and ACOX1)

677. Beta Oxidation of Long Chain Fatty Acid (No1)
   1.4172e-06 prot_Q15067 [extracellular] + 1.4172e-06 prot_P09110 [extracellular] + 1.4172e-06 prot_P51659 [extracellular] + pmet_FAOXC18480x [peroxisome] => 5 acetyl-CoA [peroxisome] + 5 H+ [peroxisome] + H2O2 [peroxisome] + 5 NADH [peroxisome] + octanoyl-CoA [peroxisome]
   Genes: ACAA1 and HSD17B4 and ACOX1

678. Beta Oxidation of Long Chain Fatty Acid (No2)
   7.6439e-07 prot_Q08426 [extracellular] + 7.6439e-07 prot_Q15067 [extracellular] + 7.6439e-07 prot_P09110 [extracellular] + pmet_FAOXC18480x [peroxisome] => 5 acetyl-CoA [peroxisome] + 5 H+ [peroxisome] + H2O2 [peroxisome] + 5 NADH [peroxisome] + octanoyl-CoA [peroxisome]
   Genes: ACAA1 and EHHADH and ACOX1

679. Fatty Acid Beta Oxidation (C18:4->C16:4), Peroxisomal (No1)
   CoA [peroxisome] + H2O [peroxisome] + NAD+ [peroxisome] + O2 [peroxisome] + (6Z,9Z,12Z,15Z)-octadecatetraenoyl-CoA [peroxisome] + 1.5288e-07 prot_Q08426 [extracellular] + 1.5288e-07 prot_Q15067 [extracellular] + 1.5288e-07 prot_P09110 [extracellular] + 1.5288e-07 prot_P51659 [extracellular] => acetyl-CoA [peroxisome] + H+ [peroxisome] + H2O2 [peroxisome] + NADH [peroxisome] + 4,7,10,13-Hexadecatetraenoyl Coenzyme A [peroxisome]
   Genes: ACAA1 and EHHADH and HSD17B4 and ACOX1

680. Fatty Acid Beta Oxidation (C16:4->C16:5), Peroxisomal (No1)
   O2 [peroxisome] + 4,7,10,13-Hexadecatetraenoyl Coenzyme A [peroxisome] + 12.8601 prot_Q15067 [extracellular] => H2O2 [peroxisome] + 2,4,7,10,13-Hexadecapentaenoyl Coenzyme A [peroxisome]
   Genes: ACOX1

681. Fatty Acid Beta Oxidation (C16:5->C16:4), Peroxisomal (No1)
   H+ [peroxisome] + NADPH [peroxisome] + 2,4,7,10,13-Hexadecapentaenoyl Coenzyme A [peroxisome] + 2.924e-05 prot_Q9NUI1 [extracellular] => NADP+ [peroxisome] + 3,7,10,13-Hexadecatetraenoyl Coenzyme A [peroxisome]
   Genes: DECR2

682. Isomerization (C16:4), Peroxisomal (arm)
   3,7,10,13-Hexadecatetraenoyl Coenzyme A => pmet_FAOXC164x  (peroxisome)
   Genes: EHHADH or ECI2

683. Isomerization (C16:4), Peroxisomal (No1)
   1.5288e-07 prot_Q08426 [extracellular] + pmet_FAOXC164x [peroxisome] => 2,7,10,13-Hexadecatetraenoyl Coenzyme A [peroxisome]
   Genes: EHHADH

684. Fatty Acid Beta Oxidation (C16:4->C14:3), Peroxisomal (No1)
   CoA [peroxisome] + H2O [peroxisome] + NAD+ [peroxisome] + 2,7,10,13-Hexadecatetraenoyl Coenzyme A [peroxisome] + 1.5288e-07 prot_Q08426 [extracellular] + 1.5288e-07 prot_P09110 [extracellular] + 1.5288e-07 prot_P51659 [extracellular] => acetyl-CoA [peroxisome] + H+ [peroxisome] + NADH [peroxisome] + 5,8,11-Tetradecatrienoyl Coenzyme A [peroxisome]
   Genes: ACAA1 and EHHADH and HSD17B4

685. Fatty Acid Beta Oxidation (C14:3->C12:3), Peroxisomal (No1)
   CoA [peroxisome] + H2O [peroxisome] + NAD+ [peroxisome] + O2 [peroxisome] + 5,8,11-Tetradecatrienoyl Coenzyme A [peroxisome] + 1.5288e-07 prot_Q08426 [extracellular] + 1.5288e-07 prot_Q15067 [extracellular] + 1.5288e-07 prot_P09110 [extracellular] + 1.5288e-07 prot_P51659 [extracellular] => acetyl-CoA [peroxisome] + H+ [peroxisome] + H2O2 [peroxisome] + NADH [peroxisome] + 3,6,9-Dodecatrienoyl Coenzyme A [peroxisome]
   Genes: ACAA1 and EHHADH and HSD17B4 and ACOX1

686. Isomerization (C12:3), Peroxisomal (arm)
   3,6,9-Dodecatrienoyl Coenzyme A => pmet_FAOXC123x  (peroxisome)
   Genes: EHHADH or ECI2

687. Isomerization (C12:3), Peroxisomal (No1)
   1.5288e-07 prot_Q08426 [extracellular] + pmet_FAOXC123x [peroxisome] => 2,6,9-Dodecatrienoyl Coenzyme A [peroxisome]
   Genes: EHHADH

688. Fatty Acid Beta Oxidation (C12:3->C10:2), Peroxisomal (No1)
   CoA [peroxisome] + H2O [peroxisome] + NAD+ [peroxisome] + 2,6,9-Dodecatrienoyl Coenzyme A [peroxisome] + 1.5288e-07 prot_Q08426 [extracellular] + 1.5288e-07 prot_P09110 [extracellular] + 1.5288e-07 prot_P51659 [extracellular] => acetyl-CoA [peroxisome] + H+ [peroxisome] + NADH [peroxisome] + 4,7-Decadienoyl Coenzyme A [peroxisome]
   Genes: ACAA1 and EHHADH and HSD17B4

689. Fatty Acid Beta Oxidation (C10:2->C10:3), Peroxisomal (No1)
   O2 [peroxisome] + 4,7-Decadienoyl Coenzyme A [peroxisome] + 12.8601 prot_Q15067 [extracellular] => H2O2 [peroxisome] + 2,4,7-Decatrienoyl Coenzyme A [peroxisome]
   Genes: ACOX1

690. Fatty Acid Beta Oxidation (C10:3->C10:2), Peroxisomal (No1)
   H+ [peroxisome] + NADPH [peroxisome] + 2,4,7-Decatrienoyl Coenzyme A [peroxisome] + 2.924e-05 prot_Q9NUI1 [extracellular] => NADP+ [peroxisome] + 3,7-Decadienoyl Coenzyme A [peroxisome]
   Genes: DECR2

691. Isomerization (C10:2), Peroxisomal (arm)
   3,7-Decadienoyl Coenzyme A => pmet_FAOXC102x  (peroxisome)
   Genes: EHHADH or ECI2

692. Isomerization (C10:2), Peroxisomal (No1)
   1.5288e-07 prot_Q08426 [extracellular] + pmet_FAOXC102x [peroxisome] => 2,7-Decadienoyl Coenzyme A [peroxisome]
   Genes: EHHADH

693. Fatty Acid Beta Oxidation (C10:2->C8:1), Peroxisomal (No1)
   CoA [peroxisome] + H2O [peroxisome] + NAD+ [peroxisome] + 2,7-Decadienoyl Coenzyme A [peroxisome] + 1.5288e-07 prot_Q08426 [extracellular] + 1.5288e-07 prot_P09110 [extracellular] + 1.5288e-07 prot_P51659 [extracellular] => acetyl-CoA [peroxisome] + H+ [peroxisome] + NADH [peroxisome] + 5-Octenoyl Coenzyme A [peroxisome]
   Genes: ACAA1 and EHHADH and HSD17B4

694. Fatty Acid Beta Oxidation (C8:1->C6:1), Peroxisomal (No1)
   CoA [peroxisome] + H2O [peroxisome] + NAD+ [peroxisome] + O2 [peroxisome] + 5-Octenoyl Coenzyme A [peroxisome] + 1.5288e-07 prot_Q08426 [extracellular] + 1.5288e-07 prot_Q15067 [extracellular] + 1.5288e-07 prot_P09110 [extracellular] + 1.5288e-07 prot_P51659 [extracellular] => acetyl-CoA [peroxisome] + H+ [peroxisome] + H2O2 [peroxisome] + NADH [peroxisome] + 3-Hexenoyl Coenzyme A [peroxisome]
   Genes: ACAA1 and EHHADH and HSD17B4 and ACOX1

695. Isomerization (C6:1), Peroxisomal (arm)
   3-Hexenoyl Coenzyme A => pmet_FAOXC61x  (peroxisome)
   Genes: EHHADH or ECI2

696. Isomerization (C6:1), Peroxisomal (No1)
   1.5288e-07 prot_Q08426 [extracellular] + pmet_FAOXC61x [peroxisome] => (2E)-hexenoyl-CoA [peroxisome]
   Genes: EHHADH

697. Fatty Acid Beta Oxidation (C6:1->C4:0), Peroxisomal (No1)
   (2E)-hexenoyl-CoA [peroxisome] + CoA [peroxisome] + H2O [peroxisome] + NAD+ [peroxisome] + 1.5288e-07 prot_Q08426 [extracellular] + 1.5288e-07 prot_P09110 [extracellular] + 1.5288e-07 prot_P51659 [extracellular] => acetyl-CoA [peroxisome] + butyryl-CoA [peroxisome] + H+ [peroxisome] + NADH [peroxisome]
   Genes: ACAA1 and EHHADH and HSD17B4

698. Isomerization (C6:1), Peroxisomal (No2)
   1.0175e-05 prot_O75521 [extracellular] + pmet_FAOXC61x [peroxisome] => (2E)-hexenoyl-CoA [peroxisome]
   Genes: ECI2

699. Isomerization (C10:2), Peroxisomal (No2)
   1.0175e-05 prot_O75521 [extracellular] + pmet_FAOXC102x [peroxisome] => 2,7-Decadienoyl Coenzyme A [peroxisome]
   Genes: ECI2

700. Isomerization (C12:3), Peroxisomal (No2)
   1.0175e-05 prot_O75521 [extracellular] + pmet_FAOXC123x [peroxisome] => 2,6,9-Dodecatrienoyl Coenzyme A [peroxisome]
   Genes: ECI2

701. Isomerization (C16:4), Peroxisomal (No2)
   1.0175e-05 prot_O75521 [extracellular] + pmet_FAOXC164x [peroxisome] => 2,7,10,13-Hexadecatetraenoyl Coenzyme A [peroxisome]
   Genes: ECI2

702. Beta Oxidation of Long Chain Fatty Acid (No2)
   1.4172e-06 prot_Q15067 [extracellular] + 1.4172e-06 prot_P09110 [extracellular] + 1.4172e-06 prot_P51659 [extracellular] + pmet_FAOXC2051843x [peroxisome] => acetyl-CoA [peroxisome] + H+ [peroxisome] + NADH [peroxisome] + (6Z,9Z,12Z,15Z)-octadecatetraenoyl-CoA [peroxisome]
   Genes: ACAA1 and HSD17B4 and ACOX1

703. Beta Oxidation of Long Chain Fatty Acid (No2)
   1.5288e-07 prot_Q08426 [extracellular] + 1.5288e-07 prot_Q15067 [extracellular] + 1.5288e-07 prot_P09110 [extracellular] + pmet_FAOXC2252053x [peroxisome] => acetyl-CoA [peroxisome] + H+ [peroxisome] + H2O2 [peroxisome] + NADH [peroxisome] + (5Z,8Z,11Z,14Z,17Z)-eicosapentaenoyl-CoA [peroxisome]
   Genes: ACAA1 and EHHADH and ACOX1

704. Fatty Acid Beta Oxidation (C22:5->C22:6), Peroxisomal (No1)
   (4Z,7Z,10Z,13Z,16Z)-docosapentaenoyl-CoA [peroxisome] + O2 [peroxisome] + 12.8601 prot_Q15067 [extracellular] => H2O2 [peroxisome] + 2,4,7,10,13,16-Docosahexenoyl Coenzyme A [peroxisome]
   Genes: ACOX1

705. Fatty Acid Beta Oxidation (C22:6->C22:5), Peroxisomal (No1)
   H+ [peroxisome] + NADPH [peroxisome] + 2,4,7,10,13,16-Docosahexenoyl Coenzyme A [peroxisome] + 2.924e-05 prot_Q9NUI1 [extracellular] => NADP+ [peroxisome] + 3,7,10,13,16-Docosapentenoyl Coenzyme A [peroxisome]
   Genes: DECR2

706. Isomerization (C22:5), Peroxisomal (arm)
   3,7,10,13,16-Docosapentenoyl Coenzyme A => pmet_FAOXC225x  (peroxisome)
   Genes: EHHADH or ECI2

707. Isomerization (C22:5), Peroxisomal (No1)
   1.5288e-07 prot_Q08426 [extracellular] + pmet_FAOXC225x [peroxisome] => 2,7,10,13,16-Docosapentenoyl Coenzyme A [peroxisome]
   Genes: EHHADH

708. Fatty Acid Beta Oxidation (C22:5->C20:4), Peroxisomal (No1)
   CoA [peroxisome] + H2O [peroxisome] + NAD+ [peroxisome] + 2,7,10,13,16-Docosapentenoyl Coenzyme A [peroxisome] + 1.5288e-07 prot_Q08426 [extracellular] + 1.5288e-07 prot_P09110 [extracellular] + 1.5288e-07 prot_P51659 [extracellular] => acetyl-CoA [peroxisome] + H+ [peroxisome] + NADH [peroxisome] + 5,8,11,14-Eicosatetraenoyl Coenzyme A [peroxisome]
   Genes: ACAA1 and EHHADH and HSD17B4

709. Fatty Acid Beta Oxidation (C20:4->C20:5), Peroxisomal (No1)
   O2 [peroxisome] + 5,8,11,14-Eicosatetraenoyl Coenzyme A [peroxisome] + 12.8601 prot_Q15067 [extracellular] => H2O2 [peroxisome] + 2,5,8,11,14-Eicosapentaenoyl Coenzyme A [peroxisome]
   Genes: ACOX1

710. Fatty Acid Beta Oxidation (C20:5->C18:4), Peroxisomal (No1)
   CoA [peroxisome] + H2O [peroxisome] + NAD+ [peroxisome] + 2,5,8,11,14-Eicosapentaenoyl Coenzyme A [peroxisome] + 1.5288e-07 prot_Q08426 [extracellular] + 1.5288e-07 prot_P09110 [extracellular] + 1.5288e-07 prot_P51659 [extracellular] => acetyl-CoA [peroxisome] + H+ [peroxisome] + NADH [peroxisome] + 3,6,9,12-Octadecatetraenoyl Coenzyme A [peroxisome]
   Genes: ACAA1 and EHHADH and HSD17B4

711. Isomerization (C18:4), Peroxisomal (arm)
   3,6,9,12-Octadecatetraenoyl Coenzyme A => pmet_FAOXC184x  (peroxisome)
   Genes: EHHADH or ECI2

712. Isomerization (C18:4), Peroxisomal (No1)
   1.5288e-07 prot_Q08426 [extracellular] + pmet_FAOXC184x [peroxisome] => 2,6,9,12-Octadecatetraenoyl Coenzyme A [peroxisome]
   Genes: EHHADH

713. Fatty Acid Beta Oxidation (C18:4->C16:3), Peroxisomal (No1)
   CoA [peroxisome] + H2O [peroxisome] + NAD+ [peroxisome] + 2,6,9,12-Octadecatetraenoyl Coenzyme A [peroxisome] + 1.5288e-07 prot_Q08426 [extracellular] + 1.5288e-07 prot_P09110 [extracellular] + 1.5288e-07 prot_P51659 [extracellular] => acetyl-CoA [peroxisome] + H+ [peroxisome] + NADH [peroxisome] + 4,7,10-Hexadecatrienoyl Coenzyme A [peroxisome]
   Genes: ACAA1 and EHHADH and HSD17B4

714. Fatty Acid Beta Oxidation (C16:3->C16:4), Peroxisomal (No1)
   O2 [peroxisome] + 4,7,10-Hexadecatrienoyl Coenzyme A [peroxisome] + 12.8601 prot_Q15067 [extracellular] => H2O2 [peroxisome] + 2,4,7,10-Hexadecatetraenoyl Coenzyme A [peroxisome]
   Genes: ACOX1

715. Fatty Acid Beta Oxidation (C16:4->C16:3), Peroxisomal (No1)
   H+ [peroxisome] + NADPH [peroxisome] + 2,4,7,10-Hexadecatetraenoyl Coenzyme A [peroxisome] + 2.924e-05 prot_Q9NUI1 [extracellular] => NADP+ [peroxisome] + 3,7,10-Hexadecatrienoyl Coenzyme A [peroxisome]
   Genes: DECR2

716. Isomerization (C16:3), Peroxisomal (arm)
   3,7,10-Hexadecatrienoyl Coenzyme A => pmet_FAOXC163x  (peroxisome)
   Genes: EHHADH or ECI2

717. Isomerization (C16:3), Peroxisomal (No1)
   1.5288e-07 prot_Q08426 [extracellular] + pmet_FAOXC163x [peroxisome] => 2,7,10-Hexadecatrienoyl Coenzyme A [peroxisome]
   Genes: EHHADH

718. Fatty Acid Beta Oxidation (C16:3->C14:2), Peroxisomal (No1)
   CoA [peroxisome] + H2O [peroxisome] + NAD+ [peroxisome] + 2,7,10-Hexadecatrienoyl Coenzyme A [peroxisome] + 1.5288e-07 prot_Q08426 [extracellular] + 1.5288e-07 prot_P09110 [extracellular] + 1.5288e-07 prot_P51659 [extracellular] => acetyl-CoA [peroxisome] + H+ [peroxisome] + NADH [peroxisome] + 5,8-Tetradecadienoyl Coenzyme A [peroxisome]
   Genes: ACAA1 and EHHADH and HSD17B4

719. Fatty Acid Beta Oxidation (C14:2->C12:2), Peroxisomal (No1)
   CoA [peroxisome] + H2O [peroxisome] + NAD+ [peroxisome] + O2 [peroxisome] + 5,8-Tetradecadienoyl Coenzyme A [peroxisome] + 1.5288e-07 prot_Q08426 [extracellular] + 1.5288e-07 prot_Q15067 [extracellular] + 1.5288e-07 prot_P09110 [extracellular] + 1.5288e-07 prot_P51659 [extracellular] => acetyl-CoA [peroxisome] + H+ [peroxisome] + H2O2 [peroxisome] + NADH [peroxisome] + 3,6-Dodecadienoyl Coenzyme A [peroxisome]
   Genes: ACAA1 and EHHADH and HSD17B4 and ACOX1

720. Isomerization (C12:2), Peroxisomal (arm)
   3,6-Dodecadienoyl Coenzyme A => pmet_FAOXC122x  (peroxisome)
   Genes: EHHADH or ECI2

721. Isomerization (C12:2), Peroxisomal (No1)
   1.5288e-07 prot_Q08426 [extracellular] + pmet_FAOXC122x [peroxisome] => 2,6-Dodecadienoyl Coenzyme A [peroxisome]
   Genes: EHHADH

722. Fatty Acid Beta Oxidation (C12:2->C10:1), Peroxisomal (No1)
   CoA [peroxisome] + H2O [peroxisome] + NAD+ [peroxisome] + 2,6-Dodecadienoyl Coenzyme A [peroxisome] + 1.5288e-07 prot_Q08426 [extracellular] + 1.5288e-07 prot_P09110 [extracellular] + 1.5288e-07 prot_P51659 [extracellular] => 4-cis-decenoyl-CoA [peroxisome] + acetyl-CoA [peroxisome] + H+ [peroxisome] + NADH [peroxisome]
   Genes: ACAA1 and EHHADH and HSD17B4

723. RE1519X (arm)
   4-cis-decenoyl-CoA + FAD => pmet_RE1519X  (peroxisome)
   Genes: ACOX3 or ACOX1

724. RE1519X (No1)
   12.8601 prot_O15254 [extracellular] + pmet_RE1519X [peroxisome] => 2-trans-4-cis-decadienoyl-CoA [peroxisome] + FADH2 [peroxisome]
   Genes: ACOX3

725. Fatty Acid Beta Oxidation (C10:2->C10:1), Peroxisomal (No1)
   2-trans-4-cis-decadienoyl-CoA [peroxisome] + H+ [peroxisome] + NADPH [peroxisome] + 2.924e-05 prot_Q9NUI1 [extracellular] => NADP+ [peroxisome] + trans-3-decenoyl-CoA [peroxisome]
   Genes: DECR2

726. RE1519X (reversible) (arm)
   2-trans-4-cis-decadienoyl-CoA + FADH2 => pmet_RE1519X_REV  (peroxisome)
   Genes: ACOX3 or ACOX1

727. RE1519X (reversible) (No1)
   12.8601 prot_O15254 [extracellular] + pmet_RE1519X_REV [peroxisome] => 4-cis-decenoyl-CoA [peroxisome] + FAD [peroxisome]
   Genes: ACOX3

728. Fatty Acid Beta Oxidation (C10:1->C10:2), Peroxisomal (No1)
   4-cis-decenoyl-CoA [peroxisome] + O2 [peroxisome] + 12.8601 prot_Q15067 [extracellular] => 2-trans-4-cis-decadienoyl-CoA [peroxisome] + H2O2 [peroxisome]
   Genes: ACOX1

729. RE1519X (reversible) (No2)
   12.8601 prot_Q15067 [extracellular] + pmet_RE1519X_REV [peroxisome] => 4-cis-decenoyl-CoA [peroxisome] + FAD [peroxisome]
   Genes: ACOX1

730. RE1519X (No2)
   12.8601 prot_Q15067 [extracellular] + pmet_RE1519X [peroxisome] => 2-trans-4-cis-decadienoyl-CoA [peroxisome] + FADH2 [peroxisome]
   Genes: ACOX1

731. Isomerization (C12:2), Peroxisomal (No2)
   1.0175e-05 prot_O75521 [extracellular] + pmet_FAOXC122x [peroxisome] => 2,6-Dodecadienoyl Coenzyme A [peroxisome]
   Genes: ECI2

732. Isomerization (C16:3), Peroxisomal (No2)
   1.0175e-05 prot_O75521 [extracellular] + pmet_FAOXC163x [peroxisome] => 2,7,10-Hexadecatrienoyl Coenzyme A [peroxisome]
   Genes: ECI2

733. Isomerization (C18:4), Peroxisomal (No2)
   1.0175e-05 prot_O75521 [extracellular] + pmet_FAOXC184x [peroxisome] => 2,6,9,12-Octadecatetraenoyl Coenzyme A [peroxisome]
   Genes: ECI2

734. Isomerization (C22:5), Peroxisomal (No2)
   1.0175e-05 prot_O75521 [extracellular] + pmet_FAOXC225x [peroxisome] => 2,7,10,13,16-Docosapentenoyl Coenzyme A [peroxisome]
   Genes: ECI2

735. Beta Oxidation of Long Chain Fatty Acid (No2)
   1.5288e-07 prot_Q08426 [extracellular] + 1.5288e-07 prot_Q15067 [extracellular] + 1.5288e-07 prot_P09110 [extracellular] + pmet_FAOXC2452256x [peroxisome] => (4Z,7Z,10Z,13Z,16Z)-docosapentaenoyl-CoA [peroxisome] + acetyl-CoA [peroxisome] + H+ [peroxisome] + H2O2 [peroxisome] + NADH [peroxisome]
   Genes: ACAA1 and EHHADH and ACOX1

736. Beta Oxidation of Long Chain Fatty Acid (arm)
   (6Z,9Z,12Z,15Z,18Z,21Z)-tetracosahexaenoyl-CoA + CoA + H2O + NAD+ + O2 => pmet_FAOXC246226x  (peroxisome)
   Genes: (ACAA1 and HSD17B4 and ACOX1) or (ACAA1 and EHHADH and ACOX1)

737. Beta Oxidation of Long Chain Fatty Acid (No1)
   1.4172e-06 prot_Q15067 [extracellular] + 1.4172e-06 prot_P09110 [extracellular] + 1.4172e-06 prot_P51659 [extracellular] + pmet_FAOXC246226x [peroxisome] => (4Z,7Z,10Z,13Z,16Z,19Z)-docosahexaenoyl-CoA [peroxisome] + acetyl-CoA [peroxisome] + H+ [peroxisome] + H2O2 [peroxisome] + NADH [peroxisome]
   Genes: ACAA1 and HSD17B4 and ACOX1

738. Beta Oxidation of Long Chain Fatty Acid (arm)
   (4Z,7Z,10Z,13Z,16Z,19Z)-docosahexaenoyl-CoA + CoA + H2O + NAD+ => pmet_FAOXC226205x  (peroxisome)
   Genes: (ACAA1 and HSD17B4 and ACOX1) or (ACAA1 and EHHADH and ACOX1)

739. Beta Oxidation of Long Chain Fatty Acid (No1)
   1.4172e-06 prot_Q15067 [extracellular] + 1.4172e-06 prot_P09110 [extracellular] + 1.4172e-06 prot_P51659 [extracellular] + pmet_FAOXC226205x [peroxisome] => acetyl-CoA [peroxisome] + H+ [peroxisome] + NADH [peroxisome] + (5Z,8Z,11Z,14Z,17Z)-eicosapentaenoyl-CoA [peroxisome]
   Genes: ACAA1 and HSD17B4 and ACOX1

740. Beta Oxidation of Long Chain Fatty Acid (No2)
   1.5288e-07 prot_Q08426 [extracellular] + 1.5288e-07 prot_Q15067 [extracellular] + 1.5288e-07 prot_P09110 [extracellular] + pmet_FAOXC226205x [peroxisome] => acetyl-CoA [peroxisome] + H+ [peroxisome] + NADH [peroxisome] + (5Z,8Z,11Z,14Z,17Z)-eicosapentaenoyl-CoA [peroxisome]
   Genes: ACAA1 and EHHADH and ACOX1

741. Beta Oxidation of Long Chain Fatty Acid (No2)
   1.5288e-07 prot_Q08426 [extracellular] + 1.5288e-07 prot_Q15067 [extracellular] + 1.5288e-07 prot_P09110 [extracellular] + pmet_FAOXC246226x [peroxisome] => (4Z,7Z,10Z,13Z,16Z,19Z)-docosahexaenoyl-CoA [peroxisome] + acetyl-CoA [peroxisome] + H+ [peroxisome] + H2O2 [peroxisome] + NADH [peroxisome]
   Genes: ACAA1 and EHHADH and ACOX1

742. Beta Oxidation of Long Chain Fatty Acid (arm)
   CoA + H2O + hexacosanoyl-CoA + NAD+ + O2 => pmet_FAOXC260240x  (peroxisome)
   Genes: (ACAA1 and HSD17B4 and ACOX1) or (ACAA1 and EHHADH and ACOX1)

743. Beta Oxidation of Long Chain Fatty Acid (No1)
   1.4172e-06 prot_Q15067 [extracellular] + 1.4172e-06 prot_P09110 [extracellular] + 1.4172e-06 prot_P51659 [extracellular] + pmet_FAOXC260240x [peroxisome] => acetyl-CoA [peroxisome] + H+ [peroxisome] + H2O2 [peroxisome] + NADH [peroxisome] + tetracosanoyl-CoA [peroxisome]
   Genes: ACAA1 and HSD17B4 and ACOX1

744. Beta Oxidation of Long Chain Fatty Acid (arm)
   2 CoA + 2 H2O + 2 NAD+ + 2 O2 + tetracosanoyl-CoA => pmet_FAOXC240200x  (peroxisome)
   Genes: (ACAA1 and HSD17B4 and ACOX1) or (ACAA1 and EHHADH and ACOX1)

745. Beta Oxidation of Long Chain Fatty Acid (No1)
   1.4172e-06 prot_Q15067 [extracellular] + 1.4172e-06 prot_P09110 [extracellular] + 1.4172e-06 prot_P51659 [extracellular] + pmet_FAOXC240200x [peroxisome] => 2 acetyl-CoA [peroxisome] + eicosanoyl-CoA [peroxisome] + 2 H+ [peroxisome] + 2 H2O2 [peroxisome] + 2 NADH [peroxisome]
   Genes: ACAA1 and HSD17B4 and ACOX1

746. Beta Oxidation of Long Chain Fatty Acid (arm)
   CoA + eicosanoyl-CoA + H2O + NAD+ + O2 => pmet_FAOXC200180x  (peroxisome)
   Genes: (ACAA1 and HSD17B4 and ACOX1) or (ACAA1 and EHHADH and ACOX1)

747. Beta Oxidation of Long Chain Fatty Acid (No1)
   1.4172e-06 prot_Q15067 [extracellular] + 1.4172e-06 prot_P09110 [extracellular] + 1.4172e-06 prot_P51659 [extracellular] + pmet_FAOXC200180x [peroxisome] => acetyl-CoA [peroxisome] + H+ [peroxisome] + H2O2 [peroxisome] + NADH [peroxisome] + stearoyl-CoA [peroxisome]
   Genes: ACAA1 and HSD17B4 and ACOX1

748. Beta Oxidation of Long Chain Fatty Acid (arm)
   CoA + H2O + NAD+ + O2 + stearoyl-CoA => pmet_FAOXC180x  (peroxisome)
   Genes: (ACAA1 and HSD17B4 and ACOX1) or (ACAA1 and EHHADH and ACOX1)

749. Beta Oxidation of Long Chain Fatty Acid (No1)
   1.4172e-06 prot_Q15067 [extracellular] + 1.4172e-06 prot_P09110 [extracellular] + 1.4172e-06 prot_P51659 [extracellular] + pmet_FAOXC180x [peroxisome] => acetyl-CoA [peroxisome] + H+ [peroxisome] + H2O2 [peroxisome] + NADH [peroxisome] + palmitoyl-CoA [peroxisome]
   Genes: ACAA1 and HSD17B4 and ACOX1

750. Beta Oxidation of Long Chain Fatty Acid (No2)
   1.5288e-07 prot_Q08426 [extracellular] + 1.5288e-07 prot_Q15067 [extracellular] + 1.5288e-07 prot_P09110 [extracellular] + pmet_FAOXC180x [peroxisome] => acetyl-CoA [peroxisome] + H+ [peroxisome] + H2O2 [peroxisome] + NADH [peroxisome] + palmitoyl-CoA [peroxisome]
   Genes: ACAA1 and EHHADH and ACOX1

751. Beta Oxidation of Long Chain Fatty Acid (No2)
   1.5288e-07 prot_Q08426 [extracellular] + 1.5288e-07 prot_Q15067 [extracellular] + 1.5288e-07 prot_P09110 [extracellular] + pmet_FAOXC200180x [peroxisome] => acetyl-CoA [peroxisome] + H+ [peroxisome] + H2O2 [peroxisome] + NADH [peroxisome] + stearoyl-CoA [peroxisome]
   Genes: ACAA1 and EHHADH and ACOX1

752. Beta Oxidation of Long Chain Fatty Acid (No2)
   3.0575e-07 prot_Q08426 [extracellular] + 3.0575e-07 prot_Q15067 [extracellular] + 3.0575e-07 prot_P09110 [extracellular] + pmet_FAOXC240200x [peroxisome] => 2 acetyl-CoA [peroxisome] + eicosanoyl-CoA [peroxisome] + 2 H+ [peroxisome] + 2 H2O2 [peroxisome] + 2 NADH [peroxisome]
   Genes: ACAA1 and EHHADH and ACOX1

753. Fatty Acid Beta Oxidation (C24->C22), Peroxisomal (No1)
   CoA [peroxisome] + H2O [peroxisome] + NAD+ [peroxisome] + O2 [peroxisome] + tetracosanoyl-CoA [peroxisome] + 1.5288e-07 prot_Q08426 [extracellular] + 1.5288e-07 prot_Q15067 [extracellular] + 1.5288e-07 prot_P09110 [extracellular] + 1.5288e-07 prot_P51659 [extracellular] => acetyl-CoA [peroxisome] + docosanoyl-CoA [peroxisome] + H+ [peroxisome] + H2O2 [peroxisome] + NADH [peroxisome]
   Genes: ACAA1 and EHHADH and HSD17B4 and ACOX1

754. Fatty Acid Beta Oxidation (C22->C20), Peroxisomal (No1)
   CoA [peroxisome] + docosanoyl-CoA [peroxisome] + H2O [peroxisome] + NAD+ [peroxisome] + O2 [peroxisome] + 1.5288e-07 prot_Q08426 [extracellular] + 1.5288e-07 prot_Q15067 [extracellular] + 1.5288e-07 prot_P09110 [extracellular] + 1.5288e-07 prot_P51659 [extracellular] => acetyl-CoA [peroxisome] + eicosanoyl-CoA [peroxisome] + H+ [peroxisome] + H2O2 [peroxisome] + NADH [peroxisome]
   Genes: ACAA1 and EHHADH and HSD17B4 and ACOX1

755. Beta Oxidation of Long Chain Fatty Acid (No2)
   1.5288e-07 prot_Q08426 [extracellular] + 1.5288e-07 prot_Q15067 [extracellular] + 1.5288e-07 prot_P09110 [extracellular] + pmet_FAOXC260240x [peroxisome] => acetyl-CoA [peroxisome] + H+ [peroxisome] + H2O2 [peroxisome] + NADH [peroxisome] + tetracosanoyl-CoA [peroxisome]
   Genes: ACAA1 and EHHADH and ACOX1

756. Lecithin-Cholesterol Acyltransferase (No1)
   cholesterol + PC-LD pool + 3.3102e-06 prot_P04180 => cholesterol-ester pool + 2-lysolecithin pool  (extracellular)
   Genes: LCAT

757. Peroxisomal Lumped Long Chain Fatty Acid Oxidation (No1)
   3 CoA [peroxisome] + 3 H2O [peroxisome] + 3 NAD+ [peroxisome] + 2 O2 [peroxisome] + Pristanoyl Coenzyme A [peroxisome] + 4.5863e-07 prot_O15254 [extracellular] + 4.5863e-07 prot_Q08426 [extracellular] + 4.5863e-07 prot_P09110 [extracellular] + 4.5863e-07 prot_P51659 [extracellular] => acetyl-CoA [peroxisome] + 3 H+ [peroxisome] + 2 H2O2 [peroxisome] + 3 NADH [peroxisome] + 2 propanoyl-CoA [peroxisome] + 4,8 Dimethylnonanoyl Coenzyme A [peroxisome]
   Genes: ACAA1 and ACOX3 and EHHADH and HSD17B4